ModelinRefCondition_4ahmmp (SystemsBioinformatics/cbmpy): Galactolipids metabolism
Organism: an organism or community that the file does not name
23 reactions.
The model file names no subsystems; reactions are grouped by the subsystem or pathway that their identifiers have in BiGG, VMH, KEGG or MetaCyc, so a group may be only a fragment of its pathway.

reaction | equation | compartment | EC | gene rule | PMID
Phosphatidate phosphatase (n-C18_3) | H2O + 1,2-dioctadec-6-9-12-trienoyl-sn-glycerol 3-phosphate => Phosphate + 1,2-Diacyl-sn-glycerol (dioctadec-6-9-12-trienoyl, n-C18_3) | cytosol | - | - | -
UDPgalactose_1,2-diacylglycerol 3-beta-D-galactosyltransferase (n-C18_3) | UDPgalactose + 1,2-Diacyl-sn-glycerol (dioctadec-6-9-12-trienoyl, n-C18_3) => H+ + UDP + 1,2-Diacyl-3-beta-D-galactosyl-sn-glycerol (n-C18_3) | cytosol | - | - | -
digalactosyldiacylglycerol synthase (n-C18_3) | UDPgalactose + 1,2-Diacyl-3-beta-D-galactosyl-sn-glycerol (n-C18_3) => UDP + Digalactosyl-diacylglycerol(n-C18_3) | cytosol | - | - | -
Phosphatidate phosphatase (n-C18_1) | H2O + 1,2-dioctadec-9-enoyl-sn-glycerol 3-phosphate => Phosphate + 1,2-Diacyl-sn-glycerol (dioctadec-9-enoyl, n-C18_1) | cytosol | - | - | -
UDPgalactose_1,2-diacylglycerol 3-beta-D-galactosyltransferase (n-C18_1) | UDPgalactose + 1,2-Diacyl-sn-glycerol (dioctadec-9-enoyl, n-C18_1) => H+ + UDP + 1,2-Diacyl-3-beta-D-galactosyl-sn-glycerol (n-C18_1) | cytosol | - | - | -
digalactosyldiacylglycerol synthase (n-C18_1) | UDPgalactose + 1,2-Diacyl-3-beta-D-galactosyl-sn-glycerol (n-C18_1) => UDP + Digalactosyl-diacylglycerol(n-C18_1) | cytosol | - | - | -
Phosphatidate phosphatase (n-C18_4) | H2O + 1,2-dioctadec-6-9-12-15-tetraenoyl-sn-glycerol 3-phosphate => Phosphate + 1,2-Diacyl-sn-glycerol (dioctadec-6-9-12-15-tetraenoyl, n-C18_4) | cytosol | - | - | -
UDPgalactose_1,2-diacylglycerol 3-beta-D-galactosyltransferase (n-C18_4) | UDPgalactose + 1,2-Diacyl-sn-glycerol (dioctadec-6-9-12-15-tetraenoyl, n-C18_4) => H+ + UDP + 1,2-Diacyl-3-beta-D-galactosyl-sn-glycerol (n-C18_4) | cytosol | - | - | -
digalactosyldiacylglycerol synthase (n-C18_4) | UDPgalactose + 1,2-Diacyl-3-beta-D-galactosyl-sn-glycerol (n-C18_4) => UDP + Digalactosyl-diacylglycerol(n-C18_4) | cytosol | - | - | -
Phosphatidate phosphatase (n-C18_2) | H2O + 1,2-dioctadec-9-12-dienoyl-sn-glycerol 3-phosphate => Phosphate + 1,2-Diacyl-sn-glycerol (dioctadec-9-12-dienoyl, n-C18_2) | cytosol | - | - | -
UDPgalactose_1,2-diacylglycerol 3-beta-D-galactosyltransferase (n-C18_2) | UDPgalactose + 1,2-Diacyl-sn-glycerol (dioctadec-9-12-dienoyl, n-C18_2) => H+ + UDP + 1,2-Diacyl-3-beta-D-galactosyl-sn-glycerol (n-C18_2) | cytosol | - | - | -
digalactosyldiacylglycerol synthase (n-C18_2) | UDPgalactose + 1,2-Diacyl-3-beta-D-galactosyl-sn-glycerol (n-C18_2) => UDP + Digalactosyl-diacylglycerol(n-C18_2) | cytosol | - | - | -
UDPgalactose_1,2-diacylglycerol 3-beta-D-galactosyltransferase (n-C16_0) | UDPgalactose + 1,2-Diacyl-sn-glycerol (dihexadecanoyl, n-C16_0) => H+ + 1,2-Diacyl-3-beta-D-galactosyl-sn-glycerol (n-C16) + UDP | cytosol | - | - | -
digalactosyldiacylglycerol synthase (n-C16_0) | UDPgalactose + 1,2-Diacyl-3-beta-D-galactosyl-sn-glycerol (n-C16) => Digalactosyl-diacylglycerol(n-C16) + UDP | cytosol | - | - | -
UDPgalactose_1,2-diacylglycerol 3-beta-D-galactosyltransferase (n-C16_1) | UDPgalactose + 1,2-Diacyl-sn-glycerol (dihexadec-9-enoyl, n-C16_1) => H+ + UDP + 1,2-Diacyl-3-beta-D-galactosyl-sn-glycerol (n-C16_1) | cytosol | - | - | -
digalactosyldiacylglycerol synthase (n-C16_1) | UDPgalactose + 1,2-Diacyl-3-beta-D-galactosyl-sn-glycerol (n-C16_1) => UDP + Digalactosyl-diacylglycerol(n-C16_1) | cytosol | - | - | -
UDPgalactose_1,2-diacylglycerol 3-beta-D-galactosyltransferase (n-C18_1) | UDPgalactose + 1,2-Diacyl-sn-glycerol (dioctadec-11-enoyl, n-C18_1) => H+ + UDP + 1,2-Diacyl-3-beta-D-galactosyl-sn-glycerol (n-C18_1) | cytosol | - | - | -
digalactosyldiacylglycerol synthase (n-C18_1) | UDPgalactose + 1,2-Diacyl-3-beta-D-galactosyl-sn-glycerol (n-C18_1) => UDP + Digalactosyl-diacylglycerol(n-C18_1) | cytosol | - | - | -
UDPgalactose_1,2-diacylglycerol 3-beta-D-galactosyltransferase (n-C18_0) | UDPgalactose + 1,2-Diacyl-sn-glycerol (dioctadecanoyl, n-C18_0) => H+ + UDP + 1,2-Diacyl-3-beta-D-galactosyl-sn-glycerol (n-C18_0) | cytosol | - | - | -
digalactosyldiacylglycerol synthase (n-C18_0) | UDPgalactose + 1,2-Diacyl-3-beta-D-galactosyl-sn-glycerol (n-C18_0) => UDP + Digalactosyl-diacylglycerol(n-C18_0) | cytosol | - | - | -
Phosphatidate phosphatase (n-C18_3) | H2O + 1,2-dioctadec-9-12-15-trienoyl-sn-glycerol 3-phosphate => Phosphate + 1,2-Diacyl-sn-glycerol (dioctadec-9-12-15-trienoyl, n-C18_3) | cytosol | - | - | -
UDPgalactose_1,2-diacylglycerol 3-beta-D-galactosyltransferase (n-C18_3) | UDPgalactose + 1,2-Diacyl-sn-glycerol (dioctadec-9-12-15-trienoyl, n-C18_3) => H+ + UDP + 1,2-Diacyl-3-beta-D-galactosyl-sn-glycerol (n-C18_3) | cytosol | - | - | -
digalactosyldiacylglycerol synthase (n-C18_3) | UDPgalactose + 1,2-Diacyl-3-beta-D-galactosyl-sn-glycerol (n-C18_3) => UDP + Digalactosyl-diacylglycerol(n-C18_3) | cytosol | - | - | -